NAD metabolism in Streptococcus agalactiae FSL S3 014
Subsystem of AGORA2 Streptococcus agalactiae FSL S3 014, a genome-scale metabolic model of Streptococcus agalactiae FSL S3 014, version 2.01. It holds 14 reactions and 16 genes.

1. NAD Kinase (NADK), EC 2.7.1.23
   ATP + Nicotinamide adenine dinucleotide -> ADP + proton + Nicotinamide adenine dinucleotide phosphate  (cytosol)
   Genes: SAG0039_RS121360

2. NAD kinase (dTTP) (NADK2), EC 2.7.1.23
   dTTP + Nicotinamide adenine dinucleotide -> dTDP + proton + Nicotinamide adenine dinucleotide phosphate  (cytosol)
   Genes: SAG0039_RS121360

3. nicotinamide-nucleotide adenylyltransferase (NMNAT), EC 2.7.7.1, 2.7.7.18
   ATP + proton + NMN -> Nicotinamide adenine dinucleotide + Diphosphate  (cytosol)
   Genes: SAG0039_RS115150

4. NMN phosphatase (NMNPH), EC 3.1.3.2
   ADP + proton + NMN -> ATP + N-Ribosylnicotinamide  (cytosol)
   Genes: SAG0039_RS120945

5. Purine-Nucleoside Phosphorylase (PNP), EC 2.4.2.-, 2.4.2.1
   hydrogenphosphate + N-Ribosylnicotinamide <-> proton + Nicotinamide + alpha-D-Ribose 1-phosphate  (cytosol)
   Genes: (SAG0039_RS121805 or SAG0039_RS121795) or SAG0039_RS121805 or (deoD [WP_000022113.1] or WP_000173383.1)

6. nicotinamidase (NNAM), EC 3.5.1.19
   Water + Nicotinamide -> Nicotinate + Ammonium  (cytosol)
   Genes: SAG0039_RS115210

7. NAPRTase (NAPRT), EC 2.4.2.11
   proton + Nicotinate + 5-Phospho-alpha-D-ribose 1-diphosphate -> Nicotinate D-ribonucleotide + Diphosphate  (cytosol)
   Genes: SAG0039_RS114530 or QOR44_RS01680 [WP_000276183.1]

8. Nicotinate-Nucleotide Adenylyltransferase (NNATr), EC 2.7.7.1, 2.7.7.18
   ATP + proton + Nicotinate D-ribonucleotide -> Deamino-NAD+ + Diphosphate  (cytosol)
   Genes: 1154797.3.1401_4.peg

9. NAD synthase (nh3) (NADS1), EC 6.3.1.5, 6.3.5.1
   ATP + Deamino-NAD+ + Ammonium -> AMP + proton + Nicotinamide adenine dinucleotide + Diphosphate  (cytosol)
   Genes: 1154797.3.1525.peg

10. NAD Synthase (Glutamine-Hydrolysing) (NADS2), EC 6.3.5.1
   ATP + Deamino-NAD+ + L-glutamine + Water -> AMP + L-glutamate + proton + Nicotinamide adenine dinucleotide + Diphosphate  (cytosol)
   Genes: WP_001042263.1

11. Nicotinate-nucleotide dimethylbenzimidazole phosphoribosyltransferase (NNDMBRT), EC 2.4.2.21
   5,6-Dimethylbenzimidazole + Nicotinate D-ribonucleotide -> N1-(5-Phospho-alpha-D-ribosyl)-5,6-dimethylbenzimidazole + proton + Nicotinate  (cytosol)

12. nucleotide phosphatase (NP1_r), EC 2.4.2.1
   proton + Nicotinate + alpha-D-Ribose 1-phosphate <-> Nicotinate D-ribonucleoside + hydrogenphosphate  (cytosol)
   Genes: (SAG0039_RS121805 or SAG0039_RS121795) or (WP_000173383.1 or deoD [WP_000022113.1])

13. Nicotinate D-Ribonucleotide Phosphohydrolase (NT5C), EC 3.1.3.-, 3.1.3.5
   Water + Nicotinate D-ribonucleotide -> Nicotinate D-ribonucleoside + hydrogenphosphate  (cytosol)
   Genes: SAG0039_RS113235

14. NADH peroxidase (NPR)
   Hydrogen peroxide + proton + Nicotinamide adenine dinucleotide - reduced -> 2 Water + Nicotinamide adenine dinucleotide  (cytosol)
   Genes: (SAG0039_RS113800 or SAG0039_RS114435) or (SAG0039_RS113800 or SAG0039_RS114435)